Reactions with no subsystem in Klebsiella pneumoniae UHKPC05
Subsystem of AGORA2 Klebsiella pneumoniae UHKPC05, a genome-scale metabolic model of Klebsiella pneumoniae UHKPC05, version 2.01. It holds 1 reaction.

1. bio1
   0.0030965 10-Formyltetrahydrofolate + 0.0030965 2-Demethylmenaquinone 8 + 0.0030965 5-Methyltetrahydrofolate + 0.0030965 acyl carrier protein + 0.025011 Peptidoglycan polymer (n subunits) + 0.0030965 Adenosylcobalamin + 0.42793 L-alanine + 0.0030965 S-Adenosyl-L-methionine + 0.2467 L-arginine + 0.20083 L-asparagine + 0.20083 L-aspartate + 40.1102 ATP + 0.0030965 calcium(2+) + 0.0030965 Chloride + 0.010648 cardiolipin (tetraoctadecanoyl, n-C18:0) + 0.010648 cardiolipin (14-methyl-hexadecanoyl, anteiso-C17) + 0.010648 cardiolipin (15-methyl-hexadecanoyl, iso-C17) + 0.0030965 CoA + 0.0030965 Co2+ + 0.025011 core oligosaccharide lipid A + 0.084104 CTP + 0.0030965 Cu2+ + 0.076147 L-cysteine + 0.013713 dATP + 0.018326 dCTP + 0.018326 dGTP + DNA replication + 0.02504 dTDP-L-rhamnose + 0.013713 dTTP + 0.0030965 FAD + 0.0030965 Fe2+ + 0.0030965 Fe3+ + 0.21909 L-glutamine + 0.21909 L-glutamate + 0.50987 Glycine + 0.0030965 Reduced glutathione + 0.13541 GTP + 35.5403 H2O + 0.079264 L-histidine + 0.2418 L-isoleucine + 0.0030965 potassium + 0.02504 KDO(2)-lipid IV(A) with laurate + 0.37539 L-leucine + 0.28544 L-lysine + 0.1278 L-methionine + 0.0030965 magnesium + 0.0030965 Mn2+ + 0.0030965 Menaquinone 8 + 0.0030965 NAD+ + 0.0030965 NADP+ + 0.010648 phosphatidylethanolamine (dioctadecanoyl, n-C18:0) + 0.010648 Phosphatidylethanolamine (14-methyl-hexadecanoyl, anteiso-C17) + 0.010648 Phosphatidylethanolamine (15-methyl-hexadecanoyl, iso-C17) + 0.010648 Phosphatidylglycerol (dioctadecanoyl, n-C18:0) + 0.010648 Phosphatidylglycerol (14-methyl-hexadecanoyl, anteiso-C17) + 0.010648 Phosphatidylglycerol (15-methyl-hexadecanoyl, iso-C17) + 0.15452 L-phenylalanine + 0.0030965 Protoheme + 0.18435 L-proline + Protein biosynthesis + 0.0030965 Putrescine + 0.0030965 Pyridoxal 5-phosphate + 0.0030965 Ubiquinone-8 + 0.0030965 Riboflavin + RNA transcription + 0.17946 L-serine + 0.0030965 Siroheme + 0.0030965 sulfate + 0.0030965 Spermidine + 0.0030965 5,6,7,8-Tetrahydrofolate + 0.0030965 Thiamine diphosphate + 0.21107 L-threonine + 0.047202 L-tryptophan + 0.12068 L-tyrosine + 0.025011 Undecaprenyl diphosphate + 0.090832 UTP + 0.35223 L-valine + 0.0030965 Zinc -> 0.025011 Peptidoglycan polymer (n-1 subunits) + 40 ADP + 0.0030965 apoprotein + Produced biomass + 0.0030965 Cobinamide + 0.0030965 5,6-Dimethylbenzimidazole + 40 H+ + 39.9969 phosphate + 0.4846 Diphosphate  (cytoplasm)